Pseudomonas_aeruginosa_W60856_SEED_model (liaochen1988/Source_code_for_Pseudomonas_Metabolomics_Paper): Reactions with no subsystem (part 1 of 3)
Organism: Pseudomonas aeruginosa
426 reactions and 321 genes.

1. N-Acyl-L-aspartate amidohydrolase (rxn00390_c0), EC 3.5.1.15
   H2O + N-Acyl-L-aspartate <=> L-Aspartate + Carboxylic acid  (cytosol_0)
   Genes: fig|287.6620.peg.5828

2. aminopeptidase (rxn12637_c0), EC 3.4.13.18
   H2O + gly-asp-L <=> Glycine + L-Aspartate  (cytosol_0)
   Genes: (fig|287.6620.peg.5109 or fig|287.6620.peg.2215 or fig|287.6620.peg.2927) or fig|287.6620.peg.5298 or fig|287.6620.peg.2509

3. Gly-Phe aminopeptidase (rxn12846_c0), EC 3.4.11.2
   H2O + Gly-Phe <=> Glycine + L-Phenylalanine  (cytosol_0)
   Genes: (fig|287.6620.peg.5109 or fig|287.6620.peg.2215 or fig|287.6620.peg.2927) or fig|287.6620.peg.5298 or fig|287.6620.peg.2509

4. aminopeptidase (rxn12641_c0), EC 3.4.13.18
   H2O + L-alanylglycine <=> Glycine + L-Alanine  (cytosol_0)
   Genes: (fig|287.6620.peg.2215 or fig|287.6620.peg.5109 or fig|287.6620.peg.2927) or fig|287.6620.peg.5298 or fig|287.6620.peg.2509

5. Gly-Try aminopeptidase (rxn12847_c0), EC 3.4.11.2
   H2O + Gly-Tyr <=> Glycine + L-Tyrosine  (cytosol_0)
   Genes: (fig|287.6620.peg.2927 or fig|287.6620.peg.2215 or fig|287.6620.peg.5109) or fig|287.6620.peg.5298 or fig|287.6620.peg.2509

6. aminopeptidase (rxn12646_c0), EC 3.4.13.18
   H2O + Gly-Gln <=> Glycine + L-Glutamine  (cytosol_0)
   Genes: (fig|287.6620.peg.2927 or fig|287.6620.peg.5109 or fig|287.6620.peg.2215) or fig|287.6620.peg.5298 or fig|287.6620.peg.2509

7. Gly-Cys aminopeptidase (rxn12844_c0), EC 3.4.11.2
   H2O + Gly-Cys <=> Glycine + L-Cysteine  (cytosol_0)
   Genes: (fig|287.6620.peg.5109 or fig|287.6620.peg.2215 or fig|287.6620.peg.2927) or fig|287.6620.peg.5298 or fig|287.6620.peg.2509

8. methionyl aminopeptidase (rxn12634_c0)
   H2O + gly-glu-L <=> L-Glutamate + Glycine  (cytosol_0)
   Genes: (fig|287.6620.peg.5109 or fig|287.6620.peg.2215 or fig|287.6620.peg.2927) or fig|287.6620.peg.5298 or fig|287.6620.peg.2509

9. 10-Formyltetrahydrofolate:L-glutamate ligase (ADP-forming) (rxn01210_c0), EC 6.3.2.12, 6.3.2.17
   ATP + L-Glutamate + 10-Formyltetrahydrofolate => ADP + Phosphate + H+ + 10-Formyl-THF-L-glutamate  (cytosol_0)
   Genes: fig|287.6620.peg.2481 and fig|287.6620.peg.2481

10. methionyl aminopeptidase (rxn12640_c0)
   H2O + ala-L-glu-L <=> L-Glutamate + L-Alanine  (cytosol_0)
   Genes: (fig|287.6620.peg.2927 or fig|287.6620.peg.5109 or fig|287.6620.peg.2215) or fig|287.6620.peg.5298 or fig|287.6620.peg.2509

11. 4-Hydroxy-L-glutamate:2-oxoglutarate aminotransferase (rxn02339_c0), EC 2.6.1.23
   2-Oxoglutarate + 4-Hydroxy-L-glutamate <=> L-Glutamate + 4-Hydroxy-2-oxoglutarate  (cytosol_0)
   Genes: fig|287.6620.peg.865 or fig|287.6620.peg.1744 or fig|287.6620.peg.6366 or fig|287.6620.peg.292 or fig|287.6620.peg.5887

12. gamma glutamyltranspeptidase family protein (rxn02792_c0), EC 2.3.2.2
   L-Glutamate + H+ + L-3-Cyanoalanine => H2O + CO2 + gamma-Glutamyl-3-aminopropiononitrile  (cytosol_0)
   Genes: fig|287.6620.peg.390 or fig|287.6620.peg.4440 or fig|287.6620.peg.172

13. ATP:L-glutamate 1-phosphotransferase (rxn00181_c0), EC 2.7.2.13
   ATP + L-Glutamate + H+ <=> ADP + L-Glutamyl 1-phosphate  (cytosol_0)
   Genes: fig|287.6620.peg.593

14. GramNegativeBiomass auto biomass (biomass0)
   0.00309647 Siroheme + 0.00309647 Fe2+ + 0.010648 Diisoheptadecanoylphosphatidylethanolamine + 0.211073 L-Threonine + 0.179456 L-Serine + 0.127801 L-Methionine + 0.010648 Isoheptadecanoylcardiolipin (B. subtilis) + 0.135407 GTP + 0.0250106 Bactoprenyl diphosphate + 0.021201 dCTP + 0.00309647 Riboflavin + 0.00309647 Menaquinone 8 + 0.00309647 Tetrahydrofolate + 0.50987 Glycine + 0.00309647 fe3 + 0.246697 L-Arginine + 0.00309647 ACP + 0.00309647 Mn2+ + 0.010648 Stearoylcardiolipin (B. subtilis) + 0.010648 Dianteisoheptadecanoylphosphatidylglycerol + 0.200831 L-Asparagine + 0.010648 Phosphatidylglycerol dioctadecanoyl + Protein biosynthesis + 0.219088 L-Glutamate + 0.00309647 2-Demethylmenaquinone 8 + 0.021201 dGTP + 0.00309647 Putrescine + 0.200831 L-Aspartate + 0.00309647 K+ + 0.0908319 UTP + 0.00309647 FAD + 0.285438 L-Lysine + DNA replication + 0.00309647 Cl- + 0.120677 L-Tyrosine + 0.375389 L-Leucine + 0.010648 Dianteisoheptadecanoylphosphatidylethanolamine + 0.010835 TTP + 0.00309647 Ca2+ + 0.241799 L-Isoleucine + 40.1102 ATP + 0.0250106 core oligosaccharide lipid A + 0.427934 L-Alanine + 0.00309647 Zn2+ + 0.00309647 NADP + 0.00309647 Sulfate + 0.00309647 NAD + 0.00309647 Co2+ + 0.352233 L-Valine + 0.00309647 Heme + 0.010835 dATP + 0.0792636 L-Histidine + 0.00309647 TPP + 0.00309647 Calomide + 0.0472019 L-Tryptophan + 0.219088 L-Glutamine + 0.010648 Anteisoheptadecanoylcardiolipin (B. subtilis) + 0.010648 phosphatidylethanolamine dioctadecanoyl + 0.00309647 Mg + RNA transcription + 0.0250106 Peptidoglycan polymer (n subunits) + 0.00309647 CoA + 35.5403 H2O + 0.184355 L-Proline + 0.00309647 10-Formyltetrahydrofolate + 0.00309647 5-Methyltetrahydrofolate + 0.00309647 Ubiquinone-8 + 0.154519 L-Phenylalanine + 0.00309647 S-Adenosyl-L-methionine + 0.0761465 L-Cysteine + 0.00309647 Pyridoxal phosphate + 0.00309647 GSH + 0.010648 Diisoheptadecanoylphosphatidylglycerol + 0.00309647 Cu2+ + 0.0841036 CTP + 0.00309647 Spermidine => 39.9969 Phosphate + 0.00309647 Cobinamide + 0.48459 PPi + 40 ADP + Biomass + 0.00309647 Dimethylbenzimidazole + 0.00309647 apo-ACP + 40 H+ + 0.0250106 Peptidoglycan polymer (n-1 subunits)  (cytosol_0)

15. Peptidoglycan subunit synthesis (rxn10199_c0)
   Undecaprenyl-diphospho-N-acetylmuramoyl--N-acetylglucosamine-L-ala-D-glu-meso-2-6-diaminopimeloyl-D-ala-D-ala + Peptidoglycan polymer (n-1 subunits) <=> Bactoprenyl diphosphate + Peptidoglycan polymer (n subunits)  (cytosol_0)
   Genes: fig|287.6620.peg.5600 or fig|287.6620.peg.5963

16. methionyl aminopeptidase (rxn12644_c0)
   H2O + ala-L-Thr-L <=> L-Alanine + L-Threonine  (cytosol_0)
   Genes: (fig|287.6620.peg.2927 or fig|287.6620.peg.2215 or fig|287.6620.peg.5109) or fig|287.6620.peg.5298 or fig|287.6620.peg.2509

17. aminopeptidase (rxn12639_c0), EC 3.4.13.18
   H2O + Ala-Gln <=> L-Alanine + L-Glutamine  (cytosol_0)
   Genes: (fig|287.6620.peg.2215 or fig|287.6620.peg.5109 or fig|287.6620.peg.2927) or fig|287.6620.peg.5298 or fig|287.6620.peg.2509

18. aminopeptidase (rxn12633_c0), EC 3.4.13.18
   H2O + ala-L-asp-L <=> L-Alanine + L-Aspartate  (cytosol_0)
   Genes: (fig|287.6620.peg.2215 or fig|287.6620.peg.5109 or fig|287.6620.peg.2927) or fig|287.6620.peg.5298 or fig|287.6620.peg.2509

19. aminopeptidase (rxn12642_c0), EC 3.4.13.18
   H2O + Ala-His <=> L-Alanine + L-Histidine  (cytosol_0)
   Genes: (fig|287.6620.peg.2215 or fig|287.6620.peg.5109 or fig|287.6620.peg.2927) or fig|287.6620.peg.5298 or fig|287.6620.peg.2509

20. methionyl aminopeptidase (rxn12636_c0)
   H2O + H+ + met-L-ala-L <=> L-Alanine + L-Methionine  (cytosol_0)
   Genes: (fig|287.6620.peg.5109 or fig|287.6620.peg.2215 or fig|287.6620.peg.2927) or fig|287.6620.peg.5298 or fig|287.6620.peg.2509

21. aminopeptidase (rxn12635_c0), EC 3.4.13.18
   H2O + Gly-Met <=> Glycine + L-Methionine  (cytosol_0)
   Genes: (fig|287.6620.peg.2927 or fig|287.6620.peg.5109 or fig|287.6620.peg.2215) or fig|287.6620.peg.5298 or fig|287.6620.peg.2509

22. Gly-Leu aminopeptidase (rxn12845_c0), EC 3.4.11.2
   H2O + Gly-Leu <=> Glycine + L-Leucine  (cytosol_0)
   Genes: (fig|287.6620.peg.2927 or fig|287.6620.peg.2215 or fig|287.6620.peg.5109) or fig|287.6620.peg.5298 or fig|287.6620.peg.2509

23. Glycodeoxycholate amidohydrolase (rxn03094_c0), EC 3.5.1.24
   H2O + Glycodeoxycholate <=> Glycine + Deoxycholate  (cytosol_0)
   Genes: fig|287.6620.peg.6422 or fig|287.6620.peg.5857 or fig|287.6620.peg.6476 or fig|287.6620.peg.1645

24. methionyl aminopeptidase (rxn12645_c0)
   H2O + gly-asn-L <=> Glycine + L-Asparagine  (cytosol_0)
   Genes: (fig|287.6620.peg.5109 or fig|287.6620.peg.2215 or fig|287.6620.peg.2927) or fig|287.6620.peg.5298 or fig|287.6620.peg.2509

25. Taurodeoxycholate amidohydrolase (rxn03095_c0), EC 3.5.1.24
   H2O + Taurodeoxycholate <=> Taurine + Deoxycholate  (cytosol_0)
   Genes: fig|287.6620.peg.1645 or fig|287.6620.peg.6476 or fig|287.6620.peg.6422 or fig|287.6620.peg.5857

26. N(alpha)-Benzyloxycarbonyl-L-leucine urethanehydrolase (rxn01854_c0), EC 3.5.1.64
   H2O + H+ + N(alpha)-Benzyloxycarbonyl-L-leucine <=> CO2 + L-Leucine + Phenylcarbinol  (cytosol_0)
   Genes: fig|287.6620.peg.6009

27. L-Histidinol:NAD+ oxidoreductase (rxn00859_c0), EC 1.1.1.23
   H2O + 2 NAD + L-Histidinol <=> 2 NADH + 3 H+ + L-Histidine  (cytosol_0)
   Genes: fig|287.6620.peg.1242

28. L-Glutamine:D-glutamyl-peptide 5-glutamyltransferase (rxn11585_c0), EC 2.3.2.1
   L-Glutamine + D-Glutamyl-peptide <=> NH3 + 5-L-Glutamyl-D-glutamyl-peptide  (cytosol_0)
   Genes: fig|287.6620.peg.2775

29. thiazole phosphate synthesis (rxn09310_c0)
   ATP + L-Tyrosine + L-Cysteine + 1-deoxy-D-xylulose5-phosphate => H2O + CO2 + PPi + AMP + L-Alanine + 2 H+ + 4-Methyl-5--2-phosphoethyl-thiazole + 4-Hydroxy-benzylalcohol  (cytosol_0)
   Genes: fig|287.6620.peg.410 and unknown genes and (fig|287.6620.peg.2686 or fig|287.6620.peg.3817) and unknown gene

30. L phenylalanine tetrahydrobiopterin oxygen oxidoreductase4 hydroxylating (rxn04989_c0), EC 1.14.16.1
   O2 + L-Phenylalanine + Tetrahydrobiopterin => L-Tyrosine + 4a-Hydroxytetrahydrobiopterin  (cytosol_0)
   Genes: fig|287.6620.peg.1746

31. 4a-hydroxytetrahydrobiopterin hydro-lyase (rxn03236_c0), EC 4.2.1.96
   4a-Hydroxytetrahydrobiopterin <=> H2O + Dihydrobiopterin  (cytosol_0)
   Genes: fig|287.6620.peg.1745

32. Acyl-CoA hydrolase (rxn05824_c0), EC 3.1.2.18, 3.1.2.19, 3.1.2.20
   H2O + Acyl-CoA <=> CoA + Carboxylic acid + 2 H+  (cytosol_0)
   Genes: fig|287.6620.peg.5196 or fig|287.6620.peg.6457 or fig|287.6620.peg.2991

33. rxn07056 (rxn07056_c0), EC 3.5.1.1, 3.5.1.12, 3.5.1.19
   H2O + Amide <=> NH3 + Carboxylic acid  (cytosol_0)
   Genes: fig|287.6620.peg.1949 or fig|287.6620.peg.318

34. Methylenediurea aminohydrolase (rxn03505_c0), EC 3.5.3.21
   2 H2O + 2 H+ + Methylenediurea <=> CO2 + 2 NH3 + N-(Hydroxymethyl)urea  (cytosol_0)
   Genes: fig|287.6620.peg.4494

35. N-(Aminomethyl)urea aminohydrolase (rxn03508_c0), EC 3.5.3.21
   H2O + N-(Aminomethyl)urea <=> NH3 + N-(Hydroxymethyl)urea  (cytosol_0)
   Genes: fig|287.6620.peg.4494

36. FACOAL160(ISO) (rxn05250_c0), EC 6.2.1.3
   ATP + CoA + fa6 => PPi + AMP + fa6coa  (cytosol_0)
   Genes: fig|287.6620.peg.4288 or fig|287.6620.peg.5328 or fig|287.6620.peg.2293 or fig|287.6620.peg.2294

37. isohexadecanoyl-1-acylglycerol-3-phosphate O-acyltransferase (rxn10219_c0), EC 2.3.1.51
   fa6coa + 1-isohexadecanoyl-sn-glycerol 3-phosphate => CoA + H+ + 1,2-diisohexadecanoyl-sn-glycerol 3-phosphate  (cytosol_0)
   Genes: fig|287.6620.peg.387

38. isohexadecanoyl-phosphatidate cytidylyltransferase (rxn10225_c0), EC 2.7.7.41
   CTP + 1,2-diisohexadecanoyl-sn-glycerol 3-phosphate <=> PPi + H+ + CDP-1,2-diisohexadecanoylglycerol  (cytosol_0)
   Genes: fig|287.6620.peg.5103 or fig|287.6620.peg.3296

39. isohexadecanoyl-CDPdiacylglycerol-serine O-phosphatidyltransferase (rxn10231_c0), EC 2.7.8.8
   L-Serine + CDP-1,2-diisohexadecanoylglycerol => CMP + 2 H+ + Diisohexadecanoylphosphatidylserine  (cytosol_0)
   Genes: fig|287.6620.peg.5592

40. isohexadecanoyl-phosphatidylserine decarboxylase (rxn10237_c0), EC 4.1.1.65
   2 H+ + Diisohexadecanoylphosphatidylserine <=> CO2 + Diisohexadecanoylphosphatidylethanolamine  (cytosol_0)
   Genes: fig|287.6620.peg.5867

41. isohexadecanoyl-CDPdiacylglycerol:sn-glycerol-3-phosphate 3-phosphatidyltransferase (rxn10264_c0), EC 2.7.8.5
   Glycerol-3-phosphate + CDP-1,2-diisohexadecanoylglycerol <=> CMP + Diisohexadecanoylphosphatidylglycerophosphate  (cytosol_0)
   Genes: fig|287.6620.peg.3121

42. isohexadecanoyl-Phosphatidylglycerophosphate phosphohydrolase (rxn10270_c0), EC 3.1.3.27
   H2O + Diisohexadecanoylphosphatidylglycerophosphate => Phosphate + H+ + Diisohexadecanoylphosphatidylglycerol  (cytosol_0)
   Genes: fig|287.6620.peg.986

43. isohexadecanoyl-Diacylglycerol kinase (rxn10258_c0), EC 2.7.1.107
   ATP + 1,2-Diisohexadecanoyl-sn-glycerol <=> ADP + 1,2-diisohexadecanoyl-sn-glycerol 3-phosphate  (cytosol_0)
   Genes: fig|287.6620.peg.1944

44. isohexadecanoyl-glycerol-3-phosphate O-acyltransferase (rxn10210_c0), EC 2.3.1.15
   Glycerol-3-phosphate + fa6coa => CoA + 1-isohexadecanoyl-sn-glycerol 3-phosphate  (cytosol_0)
   Genes: fig|287.6620.peg.5125

45. 14-methyl-pentadecanoyl-ACP:[acyl-carrier-protein] transferase (rxn05456_c0), EC 2.3.1.0
   CoA + 2 H+ + 14-methyl-pentadecanoyl-ACP <=> fa6coa + ACP  (cytosol_0)
   Genes: fig|287.6620.peg.226 or fig|287.6620.peg.2675

46. Acyl carrier protein acetyltransferase (rxn05457_c0)
   CoA + Myristoyl-ACP <=> Myristoyl-CoA + ACP  (cytosol_0)
   Genes: fig|287.6620.peg.2675 or fig|287.6620.peg.226

47. myristoyl-glycerol-3-phosphate O-acyltransferase (rxn10203_c0), EC 2.3.1.15
   Glycerol-3-phosphate + Myristoyl-CoA => CoA + 1-tetradecanoyl-sn-glycerol 3-phosphate  (cytosol_0)
   Genes: fig|287.6620.peg.5125

48. 1-tetradecanoyl-sn-glycerol 3-phosphate O-acyltransferase (n-C14:0) (rxn08084_c0), EC 2.3.1.51
   H+ + Myristoyl-ACP + 1-tetradecanoyl-sn-glycerol 3-phosphate => ACP + 1,2-ditetradecanoyl-sn-glycerol 3-phosphate  (cytosol_0)
   Genes: fig|287.6620.peg.387

49. stearyl-ACP:[acyl-carrier-protein] transferase (rxn05459_c0), EC 2.3.1.3
   CoA + H+ + Octodecanoyl-ACP <=> strcoa + ACP  (cytosol_0)
   Genes: fig|287.6620.peg.2675 or fig|287.6620.peg.226

50. stearoyl-1-acylglycerol-3-phosphate O-acyltransferase (rxn10213_c0), EC 2.3.1.51
   H+ + strcoa + 1-octadecanoyl-sn-glycerol 3-phosphate => CoA + 1,2-dioctadecanoyl-sn-glycerol 3-phosphate  (cytosol_0)
   Genes: fig|287.6620.peg.387

51. CDP-diacylglycerol synthetase (n-C18:0) (rxn08311_c0), EC 2.7.7.41
   CTP + 1,2-dioctadecanoyl-sn-glycerol 3-phosphate <=> PPi + H+ + CDP-1,2-dioctadecanoylglycerol  (cytosol_0)
   Genes: fig|287.6620.peg.3296 or fig|287.6620.peg.5103

52. Phosphatidylserine syntase (n-C18:0) (rxn09210_c0), EC 2.7.8.8
   L-Serine + CDP-1,2-dioctadecanoylglycerol => CMP + 2 H+ + phosphatidylserine dioctadecanoyl  (cytosol_0)
   Genes: fig|287.6620.peg.5592

53. Phosphatidylserine decarboxylase (n-C18:0) (rxn09202_c0), EC 4.1.1.65
   2 H+ + phosphatidylserine dioctadecanoyl <=> CO2 + phosphatidylethanolamine dioctadecanoyl  (cytosol_0)
   Genes: fig|287.6620.peg.5867

54. Phosphatidylglycerol synthase (n-C18:0) (rxn09113_c0), EC 2.7.8.5
   Glycerol-3-phosphate + CDP-1,2-dioctadecanoylglycerol <=> CMP + Phosphatidylglycerophosphate dioctadecanoyl  (cytosol_0)
   Genes: fig|287.6620.peg.3121

55. phosphatidylglycerol phosphate phosphatase (n-C18:0) (rxn09106_c0), EC 3.1.3.27
   H2O + Phosphatidylglycerophosphate dioctadecanoyl => Phosphate + H+ + Phosphatidylglycerol dioctadecanoyl  (cytosol_0)
   Genes: fig|287.6620.peg.986

56. stearoyl-cardiolipin synthase (rxn10336_c0)
   2 Phosphatidylglycerol dioctadecanoyl => Glycerol + Stearoylcardiolipin (B. subtilis)  (cytosol_0)
   Genes: unknown gene

57. diacylglycerol kinase (n-C18:0) (rxn08299_c0), EC 2.7.1.107
   ATP + 1,2-Diacyl-sn-glycerol dioctadecanoyl <=> ADP + 1,2-dioctadecanoyl-sn-glycerol 3-phosphate  (cytosol_0)
   Genes: fig|287.6620.peg.1944

58. 13-methyl-tetra-decanoyl-ACP:[acyl-carrier-protein] transferase (rxn05453_c0), EC 2.3.1.0
   CoA + 2 H+ + 13-methyl-tetra-decanoyl-ACP <=> fa3coa + ACP  (cytosol_0)
   Genes: fig|287.6620.peg.2675 or fig|287.6620.peg.226

59. isopentadecanoyl-glycerol-3-phosphate O-acyltransferase (rxn10208_c0), EC 2.3.1.15
   Glycerol-3-phosphate + fa3coa => CoA + 1-isopentadecanoyl-sn-glycerol 3-phosphate  (cytosol_0)
   Genes: fig|287.6620.peg.5125

60. isopentadecanoyl-1-acylglycerol-3-phosphate O-acyltransferase (rxn10217_c0), EC 2.3.1.51
   fa3coa + 1-isopentadecanoyl-sn-glycerol 3-phosphate => CoA + H+ + 1,2-diisopentadecanoyl-sn-glycerol 3-phosphate  (cytosol_0)
   Genes: fig|287.6620.peg.387

61. isopentadecanoyl-Diacylglycerol kinase (rxn10256_c0), EC 2.7.1.107
   ATP + 1,2-Diisopentadecanoyl-sn-glycerol <=> ADP + 1,2-diisopentadecanoyl-sn-glycerol 3-phosphate  (cytosol_0)
   Genes: fig|287.6620.peg.1944

62. isopentadecanoyl-phosphatidate cytidylyltransferase (rxn10223_c0), EC 2.7.7.41
   CTP + 1,2-diisopentadecanoyl-sn-glycerol 3-phosphate <=> PPi + H+ + CDP-1,2-diisopentadecanoylglycerol  (cytosol_0)
   Genes: fig|287.6620.peg.5103 or fig|287.6620.peg.3296

63. isopentadecanoyl-CDPdiacylglycerol:sn-glycerol-3-phosphate 3-phosphatidyltransferase (rxn10262_c0), EC 2.7.8.5
   Glycerol-3-phosphate + CDP-1,2-diisopentadecanoylglycerol <=> CMP + Diisopentadecanoylphosphatidylglycerophosphate  (cytosol_0)
   Genes: fig|287.6620.peg.3121

64. isopentadecanoyl-Phosphatidylglycerophosphate phosphohydrolase (rxn10268_c0), EC 3.1.3.27
   H2O + Diisopentadecanoylphosphatidylglycerophosphate => Phosphate + H+ + Diisopentadecanoylphosphatidylglycerol  (cytosol_0)
   Genes: fig|287.6620.peg.986

65. isopentadecanoyl-CDPdiacylglycerol-serine O-phosphatidyltransferase (rxn10229_c0), EC 2.7.8.8
   L-Serine + CDP-1,2-diisopentadecanoylglycerol => CMP + 2 H+ + Diisopentadecanoylphosphatidylserine  (cytosol_0)
   Genes: fig|287.6620.peg.5592

66. isopentadecanoyl-phosphatidylserine decarboxylase (rxn10235_c0), EC 4.1.1.65
   2 H+ + Diisopentadecanoylphosphatidylserine <=> CO2 + Diisopentadecanoylphosphatidylethanolamine  (cytosol_0)
   Genes: fig|287.6620.peg.5867

67. 2-methylbutanoyl-CoA:[acyl-carrier-protein] transferase (rxn05358_c0), EC 2.3.1.0
   2-Methylbutyryl-CoA + ACP <=> CoA + H+ + 2-methylbutyryl-ACP  (cytosol_0)
   Genes: fig|287.6620.peg.226 or fig|287.6620.peg.2675

68. 4-methyl-3-oxo-hexanoyl-ACP:malonyl-[acyl-carrier-protein] C-acyltransferase (decarboxylating) (rxn05359_c0), EC 2.3.1.0
   Malonyl-acyl-carrierprotein- + 2-methylbutyryl-ACP => CO2 + ACP + 4-methyl-3-oxo-hexanoyl-ACP  (cytosol_0)
   Genes: fig|287.6620.peg.2205 and (fig|287.6620.peg.2679 or fig|287.6620.peg.4394)

69. 2-methylpropionyl-CoA:[acyl-carrier-protein] transferase (rxn05408_c0), EC 2.3.1.0
   Isobutyryl-CoA + ACP <=> CoA + H+ + isobutyryl-ACP  (cytosol_0)
   Genes: fig|287.6620.peg.2675 or fig|287.6620.peg.226

70. 2-methylpropionyl-ACP:malonyl-[acyl-carrier-protein] C-acyltransferase (decarboxylating) (rxn05409_c0), EC 2.3.1.0
   Malonyl-acyl-carrierprotein- + isobutyryl-ACP => CO2 + ACP + 4-methyl-3-oxo-pentanoyl-ACP  (cytosol_0)
   Genes: (fig|287.6620.peg.4394 or fig|287.6620.peg.2679) and fig|287.6620.peg.2205

71. 14-methyl-hexa-decanoyl-ACP:[acyl-carrier-protein] transferase (rxn05452_c0), EC 2.3.1.0
   CoA + 2 H+ + 14-methyl-hexa-decanoyl-ACP <=> fa12coa + ACP  (cytosol_0)
   Genes: fig|287.6620.peg.226 or fig|287.6620.peg.2675

72. anteisoheptadecanoyl-1-acylglycerol-3-phosphate O-acyltransferase (rxn10215_c0), EC 2.3.1.51
   fa12coa + 1-anteisoheptadecanoyl-sn-glycerol 3-phosphate => CoA + H+ + 1,2-dianteisoheptadecanoyl-sn-glycerol 3-phosphate  (cytosol_0)
   Genes: fig|287.6620.peg.387

73. anteisoheptadecanoyl-Diacylglycerol kinase (rxn10254_c0), EC 2.7.1.107
   ATP + 1,2-Dianteisoheptadecanoyl-sn-glycerol <=> ADP + 1,2-dianteisoheptadecanoyl-sn-glycerol 3-phosphate  (cytosol_0)
   Genes: fig|287.6620.peg.1944

74. anteisoheptadecanoyl-phosphatidate cytidylyltransferase (rxn10221_c0), EC 2.7.7.41
   CTP + 1,2-dianteisoheptadecanoyl-sn-glycerol 3-phosphate <=> PPi + H+ + CDP-1,2-dianteisoheptadecanoylglycerol  (cytosol_0)
   Genes: fig|287.6620.peg.3296 or fig|287.6620.peg.5103

75. anteisoheptadecanoyl-CDPdiacylglycerol-serine O-phosphatidyltransferase (rxn10227_c0), EC 2.7.8.8
   L-Serine + CDP-1,2-dianteisoheptadecanoylglycerol => CMP + 2 H+ + Dianteisoheptadecanoylphosphatidylserine  (cytosol_0)
   Genes: fig|287.6620.peg.5592

76. anteisoheptadecanoyl-phosphatidylserine decarboxylase (rxn10233_c0), EC 4.1.1.65
   2 H+ + Dianteisoheptadecanoylphosphatidylserine <=> CO2 + Dianteisoheptadecanoylphosphatidylethanolamine  (cytosol_0)
   Genes: fig|287.6620.peg.5867

77. anteisoheptadecanoyl-CDPdiacylglycerol:sn-glycerol-3-phosphate 3-phosphatidyltransferase (rxn10260_c0), EC 2.7.8.5
   Glycerol-3-phosphate + CDP-1,2-dianteisoheptadecanoylglycerol <=> CMP + Dianteisoheptadecanoylphosphatidylglycerophosphate  (cytosol_0)
   Genes: fig|287.6620.peg.3121

78. anteisoheptadecanoyl-Phosphatidylglycerophosphate phosphohydrolase (rxn10266_c0), EC 3.1.3.27
   H2O + Dianteisoheptadecanoylphosphatidylglycerophosphate => Phosphate + H+ + Dianteisoheptadecanoylphosphatidylglycerol  (cytosol_0)
   Genes: fig|287.6620.peg.986

79. anteisoheptadecanoyl-cardiolipin synthase (rxn10338_c0)
   2 Dianteisoheptadecanoylphosphatidylglycerol => Glycerol + Anteisoheptadecanoylcardiolipin (B. subtilis)  (cytosol_0)
   Genes: unknown gene

80. anteisoheptadecanoyl-glycerol-3-phosphate O-acyltransferase (rxn10206_c0), EC 2.3.1.15
   Glycerol-3-phosphate + fa12coa => CoA + 1-anteisoheptadecanoyl-sn-glycerol 3-phosphate  (cytosol_0)
   Genes: fig|287.6620.peg.5125

81. 12-methyl-tetra-decanoyl-ACP:[acyl-carrier-protein] transferase (rxn05451_c0), EC 2.3.1.0
   CoA + 2 H+ + 12-methyl-tetra-decanoyl-ACP <=> fa4coa + ACP  (cytosol_0)
   Genes: fig|287.6620.peg.226 or fig|287.6620.peg.2675

82. anteisopentadecanoyl-glycerol-3-phosphate O-acyltransferase (rxn10209_c0), EC 2.3.1.15
   Glycerol-3-phosphate + fa4coa => CoA + 1-anteisopentadecanoyl-sn-glycerol 3-phosphate  (cytosol_0)
   Genes: fig|287.6620.peg.5125

83. anteisopentadecanoyl-1-acylglycerol-3-phosphate O-acyltransferase (rxn10218_c0), EC 2.3.1.51
   fa4coa + 1-anteisopentadecanoyl-sn-glycerol 3-phosphate => CoA + H+ + 1,2-dianteisopentadecanoyl-sn-glycerol 3-phosphate  (cytosol_0)
   Genes: fig|287.6620.peg.387

84. anteisopentadecanoyl-phosphatidate cytidylyltransferase (rxn10224_c0), EC 2.7.7.41
   CTP + 1,2-dianteisopentadecanoyl-sn-glycerol 3-phosphate <=> PPi + H+ + CDP-1,2-dianteisopentadecanoylglycerol  (cytosol_0)
   Genes: fig|287.6620.peg.5103 or fig|287.6620.peg.3296

85. anteisopentadecanoyl-CDPdiacylglycerol-serine O-phosphatidyltransferase (rxn10230_c0), EC 2.7.8.8
   L-Serine + CDP-1,2-dianteisopentadecanoylglycerol => CMP + 2 H+ + Dianteisopentadecanoylphosphatidylserine  (cytosol_0)
   Genes: fig|287.6620.peg.5592

86. anteisopentadecanoyl-phosphatidylserine decarboxylase (rxn10236_c0), EC 4.1.1.65
   2 H+ + Dianteisopentadecanoylphosphatidylserine <=> CO2 + Dianteisopentadecanoylphosphatidylethanolamine  (cytosol_0)
   Genes: fig|287.6620.peg.5867

87. anteisopentadecanoyl-CDPdiacylglycerol:sn-glycerol-3-phosphate 3-phosphatidyltransferase (rxn10263_c0), EC 2.7.8.5
   Glycerol-3-phosphate + CDP-1,2-dianteisopentadecanoylglycerol <=> CMP + Dianteisopentadecanoylphosphatidylglycerophosphate  (cytosol_0)
   Genes: fig|287.6620.peg.3121

88. anteisopentadecanoyl-Phosphatidylglycerophosphate phosphohydrolase (rxn10269_c0), EC 3.1.3.27
   H2O + Dianteisopentadecanoylphosphatidylglycerophosphate => Phosphate + H+ + Dianteisopentadecanoylphosphatidylglycerol  (cytosol_0)
   Genes: fig|287.6620.peg.986

89. anteisopentadecanoyl-Diacylglycerol kinase (rxn10257_c0), EC 2.7.1.107
   ATP + 1,2-Dianteisopentadecanoyl-sn-glycerol <=> ADP + 1,2-dianteisopentadecanoyl-sn-glycerol 3-phosphate  (cytosol_0)
   Genes: fig|287.6620.peg.1944

90. 12-methyl-tridecanoyl-ACP:[acyl-carrier-protein] transferase (rxn05455_c0), EC 2.3.1.0
   CoA + 2 H+ + 12-methyl-tridecanoyl-ACP <=> fa1coa + ACP  (cytosol_0)
   Genes: fig|287.6620.peg.2675 or fig|287.6620.peg.226

91. isotetradecanoyl-1-acylglycerol-3-phosphate O-acyltransferase (rxn10216_c0), EC 2.3.1.51
   fa1coa + 1-isotetradecanoyl-sn-glycerol 3-phosphate => CoA + H+ + 1,2-diisotetradecanoyl-sn-glycerol 3-phosphate  (cytosol_0)
   Genes: fig|287.6620.peg.387

92. isotetradecanoyl-phosphatidate cytidylyltransferase (rxn10222_c0), EC 2.7.7.41
   CTP + 1,2-diisotetradecanoyl-sn-glycerol 3-phosphate <=> PPi + H+ + CDP-1,2-diisotetradecanoylglycerol  (cytosol_0)
   Genes: fig|287.6620.peg.5103 or fig|287.6620.peg.3296

93. isotetradecanoyl-CDPdiacylglycerol-serine O-phosphatidyltransferase (rxn10228_c0), EC 2.7.8.8
   L-Serine + CDP-1,2-diisotetradecanoylglycerol => CMP + 2 H+ + Diisotetradecanoylphosphatidylserine  (cytosol_0)
   Genes: fig|287.6620.peg.5592

94. isotetradecanoyl-phosphatidylserine decarboxylase (rxn10234_c0), EC 4.1.1.65
   2 H+ + Diisotetradecanoylphosphatidylserine <=> CO2 + Diisotetradecanoylphosphatidylethanolamine  (cytosol_0)
   Genes: fig|287.6620.peg.5867

95. isotetradecanoyl-CDPdiacylglycerol:sn-glycerol-3-phosphate 3-phosphatidyltransferase (rxn10261_c0), EC 2.7.8.5
   Glycerol-3-phosphate + CDP-1,2-diisotetradecanoylglycerol <=> CMP + Diisotetradecanoylphosphatidylglycerophosphate  (cytosol_0)
   Genes: fig|287.6620.peg.3121

96. isotetradecanoyl-Phosphatidylglycerophosphate phosphohydrolase (rxn10267_c0), EC 3.1.3.27
   H2O + Diisotetradecanoylphosphatidylglycerophosphate => Phosphate + H+ + Diisotetradecanoylphosphatidylglycerol  (cytosol_0)
   Genes: fig|287.6620.peg.986

97. isotetradecanoyl-Diacylglycerol kinase (rxn10255_c0), EC 2.7.1.107
   ATP + 1,2-Diisotetradecanoyl-sn-glycerol <=> ADP + 1,2-diisotetradecanoyl-sn-glycerol 3-phosphate  (cytosol_0)
   Genes: fig|287.6620.peg.1944

98. isotetradecanoyl-glycerol-3-phosphate O-acyltransferase (rxn10207_c0), EC 2.3.1.15
   Glycerol-3-phosphate + fa1coa => CoA + 1-isotetradecanoyl-sn-glycerol 3-phosphate  (cytosol_0)
   Genes: fig|287.6620.peg.5125

99. 15-methyl-hexa-decanoyl-ACP:[acyl-carrier-protein] transferase (rxn05454_c0), EC 2.3.1.0
   CoA + 2 H+ + 15-methyl-hexa-decanoyl-ACP <=> fa11coa + ACP  (cytosol_0)
   Genes: fig|287.6620.peg.226 or fig|287.6620.peg.2675

100. isoheptadecanoyl-glycerol-3-phosphate O-acyltransferase (rxn10205_c0), EC 2.3.1.15
   Glycerol-3-phosphate + fa11coa => CoA + 1-isoheptadecanoyl-sn-glycerol 3-phosphate  (cytosol_0)
   Genes: fig|287.6620.peg.5125

101. isoheptadecanoyl-1-acylglycerol-3-phosphate O-acyltransferase (rxn10214_c0), EC 2.3.1.51
   fa11coa + 1-isoheptadecanoyl-sn-glycerol 3-phosphate => CoA + H+ + 1,2-diisoheptadecanoyl-sn-glycerol 3-phosphate  (cytosol_0)
   Genes: fig|287.6620.peg.387

102. isoheptadecanoyl-Diacylglycerol kinase (rxn10253_c0), EC 2.7.1.107
   ATP + 1,2-Diisoheptadecanoyl-sn-glycerol <=> ADP + 1,2-diisoheptadecanoyl-sn-glycerol 3-phosphate  (cytosol_0)
   Genes: fig|287.6620.peg.1944

103. isoheptadecanoyl-phosphatidate cytidylyltransferase (rxn10220_c0), EC 2.7.7.41
   CTP + 1,2-diisoheptadecanoyl-sn-glycerol 3-phosphate <=> PPi + H+ + CDP-1,2-diisoheptadecanoylglycerol  (cytosol_0)
   Genes: fig|287.6620.peg.5103 or fig|287.6620.peg.3296

104. isoheptadecanoyl-CDPdiacylglycerol-serine O-phosphatidyltransferase (rxn10226_c0), EC 2.7.8.8
   L-Serine + CDP-1,2-diisoheptadecanoylglycerol => CMP + 2 H+ + Diisoheptadecanoylphosphatidylserine  (cytosol_0)
   Genes: fig|287.6620.peg.5592

105. isoheptadecanoyl-phosphatidylserine decarboxylase (rxn10232_c0), EC 4.1.1.65
   2 H+ + Diisoheptadecanoylphosphatidylserine <=> CO2 + Diisoheptadecanoylphosphatidylethanolamine  (cytosol_0)
   Genes: fig|287.6620.peg.5867

106. isoheptadecanoyl-CDPdiacylglycerol:sn-glycerol-3-phosphate 3-phosphatidyltransferase (rxn10259_c0), EC 2.7.8.5
   Glycerol-3-phosphate + CDP-1,2-diisoheptadecanoylglycerol <=> CMP + Diisoheptadecanoylphosphatidylglycerophosphate  (cytosol_0)
   Genes: fig|287.6620.peg.3121

107. isoheptadecanoyl-Phosphatidylglycerophosphate phosphohydrolase (rxn10265_c0), EC 3.1.3.27
   H2O + Diisoheptadecanoylphosphatidylglycerophosphate => Phosphate + H+ + Diisoheptadecanoylphosphatidylglycerol  (cytosol_0)
   Genes: fig|287.6620.peg.986

108. isoheptadecanoyl-cardiolipin synthase (rxn10337_c0)
   2 Diisoheptadecanoylphosphatidylglycerol => Glycerol + Isoheptadecanoylcardiolipin (B. subtilis)  (cytosol_0)
   Genes: unknown gene

109. 3-methylbutanoyl-CoA:[acyl-carrier-protein] transferase (rxn05383_c0), EC 2.3.1.0
   Isovaleryl-CoA + ACP <=> CoA + H+ + isovaleryl-ACP  (cytosol_0)
   Genes: fig|287.6620.peg.226 or fig|287.6620.peg.2675

110. 3-methylbutanoyl-ACP:malonyl-[acyl-carrier-protein] C-acyltransferase (decarboxylating) (rxn05384_c0), EC 2.3.1.0
   Malonyl-acyl-carrierprotein- + isovaleryl-ACP => CO2 + ACP + 5-methyl-3-oxo-hexanoyl-ACP  (cytosol_0)
   Genes: (fig|287.6620.peg.2679 or fig|287.6620.peg.4394) and fig|287.6620.peg.2205

111. fatty-acyl-ACP synthase (n-C14:0ACP), mitochondrial (rxn09436_c0)
   Myristoyl-ACP + H2O + CO2 + ACP + 2 NADP => 2 H+ + Malonyl-acyl-carrierprotein- + 2 NADPH + Dodecanoyl-ACP  (cytosol_0)
   Genes: unknown gene

112. 1-tetradecanoyl-sn-glycerol 3-phosphate O-acyltransferase (n-C12:0) (rxn08083_c0), EC 2.3.1.51
   H+ + Dodecanoyl-ACP + 1-dodecanoyl-sn-glycerol 3-phosphate => ACP + 1,2-didodecanoyl-sn-glycerol 3-phosphate  (cytosol_0)
   Genes: fig|287.6620.peg.387

113. CDP-diacylglycerol synthetase (n-C12:0) (rxn08306_c0), EC 2.7.7.41
   CTP + 1,2-didodecanoyl-sn-glycerol 3-phosphate <=> PPi + H+ + CDP-1,2-didodecanoylglycerol  (cytosol_0)
   Genes: fig|287.6620.peg.5103 or fig|287.6620.peg.3296

114. Phosphatidylserine syntase (n-C12:0) (rxn09205_c0), EC 2.7.8.8
   L-Serine + CDP-1,2-didodecanoylglycerol => CMP + 2 H+ + phosphatidylserine didodecanoyl  (cytosol_0)
   Genes: fig|287.6620.peg.5592

115. Phosphatidylserine decarboxylase (n-C12:0) (rxn09197_c0), EC 4.1.1.65
   2 H+ + phosphatidylserine didodecanoyl <=> CO2 + phosphatidylethanolamine didodecanoyl  (cytosol_0)
   Genes: fig|287.6620.peg.5867

116. Phosphatidylglycerol synthase (n-C12:0) (rxn09108_c0), EC 2.7.8.5
   Glycerol-3-phosphate + CDP-1,2-didodecanoylglycerol <=> CMP + Phosphatidylglycerophosphate didodecanoyl  (cytosol_0)
   Genes: fig|287.6620.peg.3121

117. phosphatidylglycerol phosphate phosphatase (n-C14:0) (rxn09101_c0), EC 3.1.3.27
   H2O + Phosphatidylglycerophosphate didodecanoyl => Phosphate + H+ + Phosphatidylglycerol didodecanoyl  (cytosol_0)
   Genes: fig|287.6620.peg.986

118. diacylglycerol kinase (n-C12:0) (rxn08294_c0), EC 2.7.1.107
   ATP + 1,2-Diacyl-sn-glycerol didodecanoyl <=> ADP + 1,2-didodecanoyl-sn-glycerol 3-phosphate  (cytosol_0)
   Genes: fig|287.6620.peg.1944

119. glycerol-3-phosphate acyltransferase (C12:0) (rxn08546_c0), EC 2.3.1.15
   Glycerol-3-phosphate + Dodecanoyl-ACP => ACP + 1-dodecanoyl-sn-glycerol 3-phosphate  (cytosol_0)
   Genes: fig|287.6620.peg.5125

120. Lysophospholipase L1 (2-acylglycerophosphotidate, n-C12:0) (periplasm) (rxn08796_c0), EC 3.1.1.5
   H2O + 1-dodecanoyl-sn-glycerol 3-phosphate <=> H+ + Glycerol-3-phosphate + ddca  (cytosol_0)
   Genes: fig|287.6620.peg.2292 or fig|287.6620.peg.334

121. Lysophospholipase L2 (2-acylglycerophosphotidate, n-C12:0) (rxn08817_c0), EC 3.1.1.5
   H2O + 2-dodecanoyl-sn-glycerol 3-phosphate <=> 2 H+ + Glycerol-3-phosphate + ddca  (cytosol_0)
   Genes: fig|287.6620.peg.334 or fig|287.6620.peg.2292

122. Lysophospholipase L2 (2-acylglycerophosphotidate, n-C18:1) (rxn08823_c0), EC 3.1.1.5
   H2O + 2-octadec-11-enoyl-sn-glycerol 3-phosphate <=> 2 H+ + Glycerol-3-phosphate + octadecenoate  (cytosol_0)
   Genes: fig|287.6620.peg.2292 or fig|287.6620.peg.334

123. Lysophospholipase L1 (2-acylglycerophosphotidate, n-C18:1) (periplasm) (rxn08802_c0), EC 3.1.1.5
   H2O + 1-octadec-11-enoyl-sn-glycerol 3-phosphate <=> 2 H+ + Glycerol-3-phosphate + octadecenoate  (cytosol_0)
   Genes: fig|287.6620.peg.2292 or fig|287.6620.peg.334

124. Lysophospholipase L1 (2-acylglycerophosphotidate, n-C16:0) (periplasm) (rxn08799_c0), EC 3.1.1.5
   H2O + 1-hexadecanoyl-sn-glycerol 3-phosphate <=> 2 H+ + Glycerol-3-phosphate + Palmitate  (cytosol_0)
   Genes: fig|287.6620.peg.334 or fig|287.6620.peg.2292

125. glycerol-3-phosphate acyltransferase (C18:0) (rxn08551_c0), EC 2.3.1.15
   H+ + Glycerol-3-phosphate + Octadecanoyl-ACP => ACP + 1-octadecanoyl-sn-glycerol 3-phosphate  (cytosol_0)
   Genes: fig|287.6620.peg.5125

126. Lysophospholipase L1 (2-acylglycerophosphotidate, n-C18:0) (periplasm) (rxn08801_c0), EC 3.1.1.5
   H2O + 1-octadecanoyl-sn-glycerol 3-phosphate <=> H+ + Glycerol-3-phosphate + ocdca  (cytosol_0)
   Genes: fig|287.6620.peg.334 or fig|287.6620.peg.2292

127. Phosphatidylglycerol synthase (n-C16:0) (rxn09111_c0), EC 2.7.8.5
   Glycerol-3-phosphate + CDP-1,2-dihexadecanoylglycerol <=> CMP + Phosphatidylglycerophosphate dihexadecanoyl  (cytosol_0)
   Genes: fig|287.6620.peg.3121

128. phosphatidylglycerol phosphate phosphatase (n-C16:0) (rxn09104_c0), EC 3.1.3.27
   H2O + Phosphatidylglycerophosphate dihexadecanoyl => Phosphate + H+ + Phosphatidylglycerol dihexadecanoyl  (cytosol_0)
   Genes: fig|287.6620.peg.986

129. Phosphatidylglycerol synthase (n-C18:1) (rxn09114_c0), EC 2.7.8.5
   Glycerol-3-phosphate + CDP-1,2-dioctadec-11-enoylglycerol <=> CMP + Phosphatidylglycerophosphate dioctadec-11-enoyl  (cytosol_0)
   Genes: fig|287.6620.peg.3121

130. phosphatidylglycerol phosphate phosphatase (n-C18:1) (rxn09107_c0), EC 3.1.3.27
   H2O + Phosphatidylglycerophosphate dioctadec-11-enoyl => Phosphate + H+ + Phosphatidylglycerol dioctadec-11-enoyl  (cytosol_0)
   Genes: fig|287.6620.peg.986

131. Lysophospholipase L2 (2-acylglycerophosphotidate, n-C18:0) (rxn08822_c0), EC 3.1.1.5
   H2O + 2-octadecanoyl-sn-glycerol 3-phosphate <=> 2 H+ + Glycerol-3-phosphate + ocdca  (cytosol_0)
   Genes: fig|287.6620.peg.2292 or fig|287.6620.peg.334

132. sn-glycerol 3-phosphate:ubiquinone oxidoreductase (rxn14017_c0), EC 1.1.5.3
   Glycerol-3-phosphate + Q <=> Glycerone-phosphate + QH2  (cytosol_0)
   Genes: fig|287.6620.peg.5904

133. sn-glycerol 3-phosphate:quinone oxidoreductase (rxn14229_c0), EC 1.1.5.3
   Glycerol-3-phosphate + Chinone <=> Glycerone-phosphate + Quinol  (cytosol_0)
   Genes: fig|287.6620.peg.5904

134. Glycerone phosphate phosphohydrolase (alkaline optimum) (rxn00743_c0), EC 3.1.3.1, 3.1.3.2
   H2O + Glycerone-phosphate => Phosphate + Glycerone  (cytosol_0)
   Genes: fig|287.6620.peg.2297

135. Lysophospholipase L2 (2-acylglycerophosphotidate, n-C16:1) (rxn08821_c0), EC 3.1.1.5
   H2O + 2-hexadec-9-enoyl-sn-glycerol 3-phosphate <=> 2 H+ + Glycerol-3-phosphate + hexadecenoate  (cytosol_0)
   Genes: fig|287.6620.peg.334 or fig|287.6620.peg.2292

136. glycerol-3-phosphate dehydrogenase (menaquinone-8) (rxn08557_c0), EC 1.1.99.5
   Glycerol-3-phosphate + Menaquinone 8 => Glycerone-phosphate + Menaquinol 8  (cytosol_0)
   Genes: fig|287.6620.peg.2616 or fig|287.6620.peg.1964